A KEGG organism pathway
Organism: Microbacterium limosum (Prokaryotes > Bacteria > Actinomycetota > Microbacterium)
Genes are placed on KEGG's reference pathway by orthology. The organism may not use every step.

Reaction sequence 1:
Step 1: alpha-D-Glucose => alpha-D-Glucose 6-phosphate. ATP + alpha-D-Glucose <=> ADP + alpha-D-Glucose 6-phosphate (R01786, EC 2.7.1.2). Catalysed by glucokinase: RYJ27_04380. Alternatively: Polyphosphate + alpha-D-Glucose <=> Polyphosphate + alpha-D-Glucose 6-phosphate (R02189, EC 2.7.1.63). Catalysed by polyphosphate glucokinase: RYJ27_05915.
Step 2: alpha-D-Glucose 6-phosphate <=> D-Fructose 6-phosphate (R13199, EC 5.3.1.9). Catalysed by glucose-6-phosphate isomerase: RYJ27_06990.
Step 3: D-Fructose 6-phosphate => D-Fructose 1,6-bisphosphate. ATP + D-Fructose 6-phosphate <=> ADP + D-Fructose 1,6-bisphosphate (R00756, EC 2.7.1.11). Catalysed by ATP-dependent phosphofructokinase / diphosphate-dependent phosphofructokinase: RYJ27_07980.
Step 4: D-Fructose 1,6-bisphosphate <=> Glycerone phosphate + D-Glyceraldehyde 3-phosphate (R01068, EC 4.1.2.13). Catalysed by fructose-bisphosphate aldolase, class II: fbaA (RYJ27_09395).
Step 5: Glycerone phosphate <=> D-Glyceraldehyde 3-phosphate. D-Glyceraldehyde 3-phosphate <=> Glycerone phosphate (R01015, EC 5.3.1.1). Catalysed by triosephosphate isomerase (TIM): tpiA (RYJ27_07020).
Step 6: D-Glyceraldehyde 3-phosphate <=> 3-Phospho-D-glyceroyl phosphate. D-Glyceraldehyde 3-phosphate + Orthophosphate + NAD+ <=> 3-Phospho-D-glyceroyl phosphate + NADH + H+ (R01061, EC 1.2.1.12, 1.2.1.59). Catalysed by glyceraldehyde 3-phosphate dehydrogenase (phosphorylating): gap (RYJ27_07030); glyceraldehyde-3-phosphate dehydrogenase (NAD(P)+) (phosphorylating): RYJ27_01055. Alternatively: D-Glyceraldehyde 3-phosphate + Orthophosphate + NADP+ <=> 3-Phospho-D-glyceroyl phosphate + NADPH + H+ (R01063, EC 1.2.1.59). Catalysed by glyceraldehyde-3-phosphate dehydrogenase (NAD(P)+) (phosphorylating): RYJ27_01055.
Step 7: 3-Phospho-D-glyceroyl phosphate <=> 3-Phospho-D-glycerate. ATP + 3-Phospho-D-glycerate <=> ADP + 3-Phospho-D-glyceroyl phosphate (R01512, EC 2.7.2.3). Catalysed by phosphoglycerate kinase: RYJ27_07025.
Step 8: 3-Phospho-D-glycerate <=> 2-Phospho-D-glycerate. 2-Phospho-D-glycerate <=> 3-Phospho-D-glycerate (R01518, EC 5.4.2.11). Catalysed by 2,3-bisphosphoglycerate-dependent phosphoglycerate mutase: RYJ27_10315.
Step 9: 2-Phospho-D-glycerate <=> Phosphoenolpyruvate. 2-Phospho-D-glycerate <=> Phosphoenolpyruvate + H2O (R00658, EC 4.2.1.11). Catalysed by enolase 1/2/3: eno (RYJ27_09530).
Step 10: Phosphoenolpyruvate => Pyruvate. ATP + Pyruvate <=> ADP + Phosphoenolpyruvate (R00200, EC 2.7.1.40). Catalysed by pyruvate kinase: pyk (RYJ27_04855), pyk (RYJ27_06635).

Reaction sequence 2:
Step 1: beta-D-Glucose 6-phosphate => D-Glucono-1,5-lactone 6-phosphate. beta-D-Glucose 6-phosphate + NADP+ <=> D-Glucono-1,5-lactone 6-phosphate + NADPH + H+ (R02736, EC 1.1.1.363, 1.1.1.49). Catalysed by glucose-6-phosphate 1-dehydrogenase: zwf (RYJ27_06995). Alternatively: beta-D-Glucose 6-phosphate + NAD+ <=> D-Glucono-1,5-lactone 6-phosphate + NADH + H+ (R10907, EC 1.1.1.363). Catalysed by glucose-6-phosphate 1-dehydrogenase: zwf.
Step 2: D-Glucono-1,5-lactone 6-phosphate => 6-Phospho-D-gluconate. D-Glucono-1,5-lactone 6-phosphate + H2O <=> 6-Phospho-D-gluconate (R02035, EC 3.1.1.31). Catalysed by 6-phosphogluconolactonase: pgl (RYJ27_07005).
Step 3: 6-Phospho-D-gluconate => D-Ribulose 5-phosphate. 6-Phospho-D-gluconate + NADP+ <=> D-Ribulose 5-phosphate + CO2 + NADPH + H+ (R01528, EC 1.1.1.44). Catalysed by 6-phosphogluconate dehydrogenase: gndA (RYJ27_09615). Alternatively: 6-Phospho-D-gluconate + NAD+ <=> D-Ribulose 5-phosphate + CO2 + NADH + H+ (R10221, EC 1.1.1.343). Catalysed by 6-phosphogluconate dehydrogenase: gndA.
Step 4: D-Ribulose 5-phosphate <=> D-Xylulose 5-phosphate (R01529, EC 5.1.3.1). Catalysed by ribulose-phosphate 3-epimerase: rpe (RYJ27_06565).
Step 5: From the product of step 3: D-Ribulose 5-phosphate <=> D-Ribose 5-phosphate. D-Ribose 5-phosphate <=> D-Ribulose 5-phosphate (R01056, EC 5.3.1.6). Catalysed by ribose 5-phosphate isomerase B: RYJ27_05185.
Step 6: D-Ribose 5-phosphate + D-Xylulose 5-phosphate <=> Sedoheptulose 7-phosphate + D-Glyceraldehyde 3-phosphate. Sedoheptulose 7-phosphate + D-Glyceraldehyde 3-phosphate <=> D-Ribose 5-phosphate + D-Xylulose 5-phosphate (R01641, EC 2.2.1.1). Catalysed by transketolase: tkt (RYJ27_06980), RYJ27_12540, RYJ27_12545.
Step 7: Sedoheptulose 7-phosphate + D-Glyceraldehyde 3-phosphate <=> D-Erythrose 4-phosphate + D-Fructose 6-phosphate (R08575, EC 2.2.1.2). Catalysed by transaldolase: tal (RYJ27_06985).
Step 8: D-Erythrose 4-phosphate + D-Xylulose 5-phosphate <=> D-Fructose 6-phosphate + D-Glyceraldehyde 3-phosphate. D-Fructose 6-phosphate + D-Glyceraldehyde 3-phosphate <=> D-Erythrose 4-phosphate + D-Xylulose 5-phosphate (R01067, EC 2.2.1.1). Catalysed by transketolase: tkt, RYJ27_12540, RYJ27_12545.
Step 9: D-Fructose 6-phosphate <=> alpha-D-Glucose 6-phosphate. Reaction R13199 (RYJ27_06990), as in step 2 of reaction sequence 1.
Step 10: alpha-D-Glucose 6-phosphate <=> beta-D-Glucose 6-phosphate (R02739, EC 5.3.1.9). Catalysed by glucose-6-phosphate isomerase: RYJ27_06990.

Reaction sequence 3:
Step 1: Acetyl-CoA + Oxaloacetate <=> Citrate. Citrate + CoA <=> Acetyl-CoA + H2O + Oxaloacetate (R00351, EC 2.3.3.1, 2.3.3.5). Catalysed by citrate synthase: RYJ27_03540; 2-methylcitrate synthase: RYJ27_01380.
Step 2: Citrate => Isocitrate. Citrate <=> cis-Aconitate + H2O (R01325, EC 4.2.1.3). Catalysed by aconitate hydratase A / 2-methylisocitrate dehydratase: RYJ27_06180. Then: Isocitrate <=> cis-Aconitate + H2O (R01900, EC 4.2.1.3). Catalysed by aconitate hydratase A / 2-methylisocitrate dehydratase: RYJ27_06180. Alternatively: Citrate <=> Isocitrate (R01324, EC 4.2.1.3). Catalysed by aconitate hydratase A / 2-methylisocitrate dehydratase: RYJ27_06180.
Step 3: Isocitrate => 2-Oxoglutarate. Isocitrate + NADP+ <=> Oxalosuccinate + NADPH + H+ (R01899, EC 1.1.1.42). Catalysed by isocitrate dehydrogenase: RYJ27_10615. Then: Oxalosuccinate <=> 2-Oxoglutarate + CO2 (R00268, EC 1.1.1.42). Catalysed by isocitrate dehydrogenase: RYJ27_10615. Alternatively: Isocitrate + NADP+ <=> 2-Oxoglutarate + CO2 + NADPH + H+ (R00267, EC 1.1.1.42). Catalysed by isocitrate dehydrogenase: RYJ27_10615.
Step 4: 2-Oxoglutarate + Enzyme N6-(lipoyl)lysine => [Dihydrolipoyllysine-residue succinyltransferase] S-succinyldihydrolipoyllysine. 2-Oxoglutarate + Thiamin diphosphate <=> 3-Carboxy-1-hydroxypropyl-ThPP + CO2 (R00621, EC 1.2.4.2). Catalysed by multifunctional 2-oxoglutarate metabolism enzyme: RYJ27_08525. Then: 3-Carboxy-1-hydroxypropyl-ThPP + Enzyme N6-(lipoyl)lysine <=> [Dihydrolipoyllysine-residue succinyltransferase] S-succinyldihydrolipoyllysine + Thiamin diphosphate (R03316, EC 1.2.4.2). Catalysed by multifunctional 2-oxoglutarate metabolism enzyme: RYJ27_08525. Alternatively: 2-Oxoglutarate + Enzyme N6-(lipoyl)lysine <=> [Dihydrolipoyllysine-residue succinyltransferase] S-succinyldihydrolipoyllysine + CO2 (R01700, EC 1.2.4.2). Catalysed by multifunctional 2-oxoglutarate metabolism enzyme: RYJ27_08525.
Step 5: [Dihydrolipoyllysine-residue succinyltransferase] S-succinyldihydrolipoyllysine => Succinyl-CoA + Enzyme N6-(dihydrolipoyl)lysine. Succinyl-CoA + Enzyme N6-(dihydrolipoyl)lysine <=> CoA + [Dihydrolipoyllysine-residue succinyltransferase] S-succinyldihydrolipoyllysine (R02570, EC 2.3.1.61). Catalysed by multifunctional 2-oxoglutarate metabolism enzyme: RYJ27_08525.
Step 6: Enzyme N6-(dihydrolipoyl)lysine => Enzyme N6-(lipoyl)lysine. Enzyme N6-(dihydrolipoyl)lysine + NAD+ <=> Enzyme N6-(lipoyl)lysine + NADH + H+ (R07618, EC 1.8.1.4). Catalysed by dihydrolipoyl dehydrogenase: lpdA (RYJ27_04330), lpdA (RYJ27_06095).
Step 7: Succinyl-CoA <=> Succinate. ATP + Succinate + CoA <=> ADP + Orthophosphate + Succinyl-CoA (R00405, EC 6.2.1.5). Catalysed by succinyl-CoA synthetase alpha subunit: sucD (RYJ27_10660); succinyl-CoA synthetase beta subunit: sucC (RYJ27_10665).
Step 8: Succinate <=> Fumarate. Quinone + Succinate <=> Hydroquinone + Fumarate (R02164, EC 1.3.5.1). Catalysed by succinate dehydrogenase flavoprotein subunit: sdhA (RYJ27_09130); succinate dehydrogenase iron-sulfur subunit: RYJ27_09135; succinate dehydrogenase cytochrome b subunit: sdhC (RYJ27_09120); succinate dehydrogenase membrane anchor subunit: RYJ27_09125.
Step 9: Fumarate <=> (S)-Malate. (S)-Malate <=> Fumarate + H2O (R01082, EC 4.2.1.2). Catalysed by fumarate hydratase, class II: RYJ27_09435.
Step 10: (S)-Malate => Oxaloacetate. (S)-Malate + NAD+ <=> Oxaloacetate + NADH + H+ (R00342, EC 1.1.1.37). Catalysed by malate dehydrogenase: RYJ27_00795. Alternatively: (S)-Malate + Quinone <=> Oxaloacetate + Hydroquinone (R00361, EC 1.1.5.4). Catalysed by malate dehydrogenase (quinone): RYJ27_03215.

Reaction sequence 4 (genes listed for only part of it):
Step 1: Oxaloacetate + Propanoyl-CoA <=> 2-Methylcitrate. 2-Methylcitrate + CoA <=> Propanoyl-CoA + Oxaloacetate + H2O (R00931, EC 2.3.3.5). Catalysed by 2-methylcitrate synthase: RYJ27_01380.
Step 2: 2-Methylcitrate => 2-Methyl-trans-aconitate. Reaction R11263. No gene is listed for this step.
Step 3: 2-Methyl-trans-aconitate => (Z)-But-2-ene-1,2,3-tricarboxylate. Reaction R11264. No gene is listed for this step.
Alternative to steps 2-3: 2-Methylcitrate => (Z)-But-2-ene-1,2,3-tricarboxylate. 2-Methylcitrate <=> (Z)-But-2-ene-1,2,3-tricarboxylate + H2O (R04424, EC 4.2.1.79). Catalysed by 2-methylcitrate dehydratase: RYJ27_01370.
Step 4: (Z)-But-2-ene-1,2,3-tricarboxylate <=> (2S,3R)-3-Hydroxybutane-1,2,3-tricarboxylate. (2S,3R)-3-Hydroxybutane-1,2,3-tricarboxylate <=> (Z)-But-2-ene-1,2,3-tricarboxylate + H2O (R04425, EC 4.2.1.99). Catalysed by aconitate hydratase A / 2-methylisocitrate dehydratase: RYJ27_06180.
Step 5: (2S,3R)-3-Hydroxybutane-1,2,3-tricarboxylate <=> Succinate. (2S,3R)-3-Hydroxybutane-1,2,3-tricarboxylate <=> Pyruvate + Succinate (R00409, EC 4.1.3.30). Catalysed by isocitrate/methylisocitrate lyase: aceA (RYJ27_02835); methylisocitrate lyase: prpB (RYJ27_01375).
Step 6: Succinate <=> Fumarate. Reaction R02164 (sdhA, RYJ27_09135, sdhC, RYJ27_09125), as in step 8 of reaction sequence 3.
Step 7: Fumarate <=> (S)-Malate. Reaction R01082 (RYJ27_09435), as in step 9 of reaction sequence 3.
Step 8: (S)-Malate => Oxaloacetate. Reaction R00342 (RYJ27_00795), as in step 10 of reaction sequence 3. Alternatively: Reaction R00361 (RYJ27_03215), as in step 10 of reaction sequence 3.

Reaction sequence 5:
Step 1: Acetyl-CoA + Oxaloacetate <=> Citrate. Reaction R00351 (RYJ27_03540, RYJ27_01380), as in step 1 of reaction sequence 3.
Step 2: Citrate => cis-Aconitate. Reaction R01325 (RYJ27_06180), as in step 2 of reaction sequence 3.
Step 3: cis-Aconitate => Isocitrate. Reaction R01900 (RYJ27_06180), as in step 2 of reaction sequence 3.
Step 4: Isocitrate => Glyoxylate. Isocitrate <=> Succinate + Glyoxylate (R00479, EC 4.1.3.1). Catalysed by isocitrate/methylisocitrate lyase: aceA.
Step 5: Acetyl-CoA + Glyoxylate <=> (S)-Malate. (S)-Malate + CoA <=> Acetyl-CoA + H2O + Glyoxylate (R00472, EC 2.3.3.9). Catalysed by malate synthase: RYJ27_01720.
Step 6: (S)-Malate <=> Oxaloacetate. Reaction R00342 (RYJ27_00795), as in step 10 of reaction sequence 3.

Reaction sequence 6:
Step 1: Glycine + Lipoylprotein <=> [Protein]-S8-aminomethyldihydrolipoyllysine + CO2 (R03425, EC 1.4.4.2). Catalysed by glycine cleavage system P protein (glycine dehydrogenase): gcvP (RYJ27_03455).
Step 2: [Protein]-S8-aminomethyldihydrolipoyllysine + Tetrahydrofolate <=> Dihydrolipoylprotein + 5,10-Methylenetetrahydrofolate + Ammonia (R04125, EC 2.1.2.10). Catalysed by glycine cleavage system T protein (aminomethyltransferase): RYJ27_03445.
Step 3: Dihydrolipoylprotein => Lipoylprotein. Dihydrolipoylprotein + NAD+ <=> Lipoylprotein + NADH + H+ (R03815, EC 1.8.1.4). Catalysed by dihydrolipoyl dehydrogenase: lpdA.
Step 4: From the substrate of step 2: Glycine + Tetrahydrofolate => Ammonia + 5,10-Methylenetetrahydrofolate. Glycine + Tetrahydrofolate + NAD+ <=> 5,10-Methylenetetrahydrofolate + Ammonia + CO2 + NADH + H+ (R01221, EC 1.4.1.27). Catalysed by glycine cleavage system P protein (glycine dehydrogenase): gcvP; dihydrolipoyl dehydrogenase: lpdA; glycine cleavage system T protein (aminomethyltransferase): RYJ27_03445; glycine cleavage system H protein: gcvH (RYJ27_03450).

Reaction sequence 7:
Step 1: 3-Phospho-D-glycerate => 3-Phosphonooxypyruvate. 3-Phospho-D-glycerate + NAD+ <=> 3-Phosphonooxypyruvate + NADH + H+ (R01513, EC 1.1.1.95). Catalysed by D-3-phosphoglycerate dehydrogenase / 2-oxoglutarate reductase: serA (RYJ27_07435).
Step 2: 3-Phosphonooxypyruvate => O-Phospho-L-serine. O-Phospho-L-serine + 2-Oxoglutarate <=> 3-Phosphonooxypyruvate + L-Glutamate (R04173, EC 2.6.1.52). Catalysed by phosphoserine aminotransferase: serC (RYJ27_10150).
Step 3: O-Phospho-L-serine => L-Serine. O-Phospho-L-serine + H2O <=> L-Serine + Orthophosphate (R00582, EC 3.1.3.3). Catalysed by phosphoserine phosphatase: serB (RYJ27_06895).

Reaction sequence 8:
Step 1: L-Serine => O-Acetyl-L-serine. L-Serine + Acetyl-CoA <=> O-Acetyl-L-serine + CoA (R00586, EC 2.3.1.30). Catalysed by serine O-acetyltransferase: epsC (RYJ27_08240).
Step 2: O-Acetyl-L-serine + Hydrogen sulfide => L-Cysteine. O-Acetyl-L-serine + Hydrogen sulfide <=> L-Cysteine + Acetate (R00897, EC 2.5.1.47). Catalysed by cysteine synthase: cysK (RYJ27_08235).

Reaction sequence 9:
Step 1: Acetyl-CoA <=> Acetyl phosphate. Acetyl-CoA + Orthophosphate <=> CoA + Acetyl phosphate (R00230, EC 2.3.1.8). Catalysed by phosphate acetyltransferase: pta (RYJ27_03155).
Step 2: Acetyl phosphate <=> Acetate. ATP + Acetate <=> ADP + Acetyl phosphate (R00315, EC 2.7.2.1). Catalysed by acetate kinase: RYJ27_03165.

Reaction sequence 10 (genes listed for only part of it):
Step 1: CO2 + D-Ribulose 1,5-bisphosphate => 3-Phospho-D-glycerate. Reaction R00024. No gene is listed for this step.
Step 2: 3-Phospho-D-glycerate <=> 3-Phospho-D-glyceroyl phosphate. Reaction R01512 (RYJ27_07025), as in step 7 of reaction sequence 1.
Step 3: 3-Phospho-D-glyceroyl phosphate <=> D-Glyceraldehyde 3-phosphate. Reaction R01061 (gap, RYJ27_01055), as in step 6 of reaction sequence 1. Alternatively: Reaction R01063 (RYJ27_01055), as in step 6 of reaction sequence 1.
Step 4: D-Glyceraldehyde 3-phosphate <=> Glycerone phosphate. Reaction R01015 (tpiA), as in step 5 of reaction sequence 1.
Step 5: D-Glyceraldehyde 3-phosphate + Glycerone phosphate <=> D-Fructose 1,6-bisphosphate. Reaction R01068 (fbaA), as in step 4 of reaction sequence 1.
Step 6: D-Fructose 1,6-bisphosphate => D-Fructose 6-phosphate. D-Fructose 1,6-bisphosphate + H2O <=> D-Fructose 6-phosphate + Orthophosphate (R00762, EC 3.1.3.11). Catalysed by fructose-1,6-bisphosphatase II: glpX (RYJ27_09390).
Step 7: D-Fructose 6-phosphate + D-Glyceraldehyde 3-phosphate <=> D-Erythrose 4-phosphate + D-Xylulose 5-phosphate. Reaction R01067 (tkt, RYJ27_12540, RYJ27_12545), as in step 8 of reaction sequence 2.
Step 8: D-Erythrose 4-phosphate + Glycerone phosphate => Sedoheptulose 1,7-bisphosphate. Sedoheptulose 1,7-bisphosphate <=> Glycerone phosphate + D-Erythrose 4-phosphate (R01829, EC 4.1.2.13). Catalysed by fructose-bisphosphate aldolase, class II: fbaA.
Step 9: From the product of step 7: D-Erythrose 4-phosphate + D-Fructose 6-phosphate <=> Sedoheptulose 7-phosphate + D-Glyceraldehyde 3-phosphate. Reaction R08575 (tal), as in step 7 of reaction sequence 2.
Step 10: From the product of step 8: Sedoheptulose 1,7-bisphosphate => Sedoheptulose 7-phosphate. Reaction R01845. No gene is listed for this step.
Step 11: Sedoheptulose 7-phosphate + D-Glyceraldehyde 3-phosphate <=> D-Ribose 5-phosphate + D-Xylulose 5-phosphate. Reaction R01641 (tkt, RYJ27_12540, RYJ27_12545), as in step 6 of reaction sequence 2.
Step 12: D-Ribose 5-phosphate <=> D-Ribulose 5-phosphate. Reaction R01056 (RYJ27_05185), as in step 5 of reaction sequence 2.
Step 13: From the product of step 11: D-Xylulose 5-phosphate <=> D-Ribulose 5-phosphate. Reaction R01529 (rpe), as in step 4 of reaction sequence 2.
Step 14: D-Ribulose 5-phosphate => D-Ribulose 1,5-bisphosphate. Reaction R01523. No gene is listed for this step.

Reaction sequence 11 (genes listed for only part of it):
Step 1: Acetyl-CoA <=> Pyruvate. Reaction R01196 or R10866. No gene is listed for this step.
Step 2: Pyruvate => Phosphoenolpyruvate. ATP + Pyruvate + H2O <=> AMP + Phosphoenolpyruvate + Orthophosphate (R00199, EC 2.7.9.2). Catalysed by pyruvate, water dikinase: RYJ27_00255.
Step 3: Phosphoenolpyruvate => Oxaloacetate. Orthophosphate + Oxaloacetate <=> H2O + Phosphoenolpyruvate + CO2 (R00345, EC 4.1.1.31). Catalysed by phosphoenolpyruvate carboxylase: RYJ27_09550.
Alternative to steps 2-3: Pyruvate => Oxaloacetate. ATP + Pyruvate + HCO3- <=> ADP + Orthophosphate + Oxaloacetate (R00344, EC 6.4.1.1). Catalysed by pyruvate carboxylase: RYJ27_04360.
Step 4: Oxaloacetate <=> (S)-Malate. Reaction R00342 (RYJ27_00795), as in step 10 of reaction sequence 3.
Step 5: (S)-Malate <=> Fumarate. Reaction R01082 (RYJ27_09435), as in step 9 of reaction sequence 3.
Step 6: Fumarate <=> Succinate. Reaction R02164 (sdhA, RYJ27_09135, sdhC, RYJ27_09125), as in step 8 of reaction sequence 3.
Step 7: Succinate <=> Succinyl-CoA. Reaction R00405 (sucD, sucC), as in step 7 of reaction sequence 3.
Step 8: Succinyl-CoA <=> 2-Oxoglutarate. Reaction R01197. No gene is listed for this step.
Step 9: 2-Oxoglutarate <=> Isocitrate. Reaction R00267 (RYJ27_10615), as in step 3 of reaction sequence 3.
Step 10: Isocitrate => cis-Aconitate. Reaction R01900 (RYJ27_06180), as in step 2 of reaction sequence 3.
Step 11: cis-Aconitate => Citrate. Reaction R01325 (RYJ27_06180), as in step 2 of reaction sequence 3.
Step 12: Citrate => (3S)-Citryl-CoA. Reaction R01322. No gene is listed for this step.
Step 13: (3S)-Citryl-CoA => Oxaloacetate + Acetyl-CoA. Reaction R00354. No gene is listed for this step.

Further reactions:
Acetyl-CoA => Malonyl-CoA. ATP + Acetyl-CoA + HCO3- <=> ADP + Orthophosphate + Malonyl-CoA (R00742, EC 6.4.1.2). Catalysed by acetyl-CoA/propionyl-CoA/long-chain acyl-CoA carboxylase, biotin carboxylase, biotin carboxyl carrier protein: RYJ27_08990.
3-Hydroxypropionyl-CoA => Propenoyl-CoA. 3-Hydroxypropionyl-CoA <=> Propenoyl-CoA + H2O (R03045, EC 4.2.1.116). Catalysed by 3-hydroxypropionyl-coenzyme A dehydratase: RYJ27_02180.
Propanoyl-CoA => (S)-Methylmalonyl-CoA. ATP + Propanoyl-CoA + HCO3- <=> ADP + Orthophosphate + (S)-Methylmalonyl-CoA (R01859, EC 6.4.1.3). Catalysed by acetyl-CoA/propionyl-CoA/long-chain acyl-CoA carboxylase, biotin carboxylase, biotin carboxyl carrier protein: RYJ27_08990; propionyl-CoA/long-chain acyl-CoA carboxylase carboxyl transferase subunit: RYJ27_08955.
Succinate semialdehyde <=> 4-Hydroxybutanoic acid. 4-Hydroxybutanoic acid + NADP+ <=> Succinate semialdehyde + H+ + NADPH (R09281, EC 1.1.1.-). Catalysed by succinate semialdehyde reductase (NADPH): RYJ27_11895.
Hydrogen peroxide => Oxygen. 2 Hydrogen peroxide <=> Oxygen + 2 H2O (R00009, EC 1.11.1.6). Catalysed by catalase: RYJ27_08690.
Glycine => L-Serine. 5,10-Methylenetetrahydrofolate + Glycine + H2O <=> Tetrahydrofolate + L-Serine (R00945, EC 2.1.2.1). Catalysed by glycine hydroxymethyltransferase: glyA (RYJ27_10575).
Acetate => Acetyl-CoA. ATP + Acetate + CoA <=> AMP + Diphosphate + Acetyl-CoA (R00235, EC 6.2.1.1). Catalysed by acetyl-CoA synthetase: acs (RYJ27_03270), acs (RYJ27_06520).
10-Formyltetrahydrofolate => 5,10-Methenyltetrahydrofolate. 5,10-Methenyltetrahydrofolate + H2O <=> 10-Formyltetrahydrofolate + H+ (R01655, EC 3.5.4.9). Catalysed by methylenetetrahydrofolate dehydrogenase (NADP+) / methenyltetrahydrofolate cyclohydrolase: RYJ27_10570.
5,10-Methenyltetrahydrofolate => 5,10-Methylenetetrahydrofolate. 5,10-Methylenetetrahydrofolate + NADP+ <=> 5,10-Methenyltetrahydrofolate + NADPH (R01220, EC 1.5.1.5). Catalysed by methylenetetrahydrofolate dehydrogenase (NADP+) / methenyltetrahydrofolate cyclohydrolase: RYJ27_10570.
5,10-Methylenetetrahydrofolate => 5-Methyltetrahydrofolate. 5-Methyltetrahydrofolate + NAD+ <=> 5,10-Methylenetetrahydrofolate + NADH + H+ (R07168, EC 1.5.1.54). Catalysed by methylenetetrahydrofolate reductase (NADH): RYJ27_12570.
Propanoyl-CoA => Propenoyl-CoA. Propanoyl-CoA + Oxygen <=> Propenoyl-CoA + Hydrogen peroxide (R12356, EC 1.3.3.6). Catalysed by acyl-CoA oxidase: RYJ27_00765.
3-Oxopropanoate => Acetyl-CoA. 3-Oxopropanoate + CoA + NAD+ <=> Acetyl-CoA + CO2 + NADH + H+ (R00705, EC 1.2.1.18, 1.2.1.27). Catalysed by malonate-semialdehyde dehydrogenase (acetylating) / methylmalonate-semialdehyde dehydrogenase: mmsA (RYJ27_11900).
3-Oxopropanoate => Acetyl-CoA. 3-Oxopropanoate + CoA + NADP+ <=> Acetyl-CoA + CO2 + NADPH + H+ (R00706, EC 1.2.1.18). Catalysed by malonate-semialdehyde dehydrogenase (acetylating) / methylmalonate-semialdehyde dehydrogenase: mmsA.
2-Dehydro-3-deoxy-6-phospho-D-gluconate <=> D-Glyceraldehyde 3-phosphate + Pyruvate (R05605, EC 4.1.2.14). Catalysed by 2-dehydro-3-deoxyphosphogluconate aldolase / (4S)-4-hydroxy-2-oxoglutarate aldolase: eda (RYJ27_09610).
D-Ribose 5-phosphate <=> 5-Phospho-alpha-D-ribose 1-diphosphate. ATP + D-Ribose 5-phosphate <=> AMP + 5-Phospho-alpha-D-ribose 1-diphosphate (R01049, EC 2.7.6.1). Catalysed by ribose-phosphate pyrophosphokinase: RYJ27_09655.
Pyruvate => Acetyl-CoA. Pyruvate + CoA + NAD+ <=> Acetyl-CoA + CO2 + NADH + H+ (R00209, EC 1.2.1.104). Catalysed by pyruvate dehydrogenase E1 component: aceE (RYJ27_05885); dihydrolipoyl dehydrogenase: lpdA; pyruvate dehydrogenase E2 component (dihydrolipoyllysine-residue acetyltransferase): sucB (RYJ27_06090).
Butanoyl-CoA => Crotonoyl-CoA. Butanoyl-CoA + FAD <=> FADH2 + Crotonoyl-CoA (R01175, EC 1.3.3.6). Catalysed by acyl-CoA oxidase: RYJ27_00765.
2-Oxoglutarate => Succinyl-CoA. 2-Oxoglutarate + CoA + NAD+ <=> Succinyl-CoA + CO2 + NADH + H+ (R08549, EC 1.2.1.105). Catalysed by dihydrolipoyl dehydrogenase: lpdA; multifunctional 2-oxoglutarate metabolism enzyme: RYJ27_08525.
alpha-D-Glucose 6-phosphate <=> beta-D-Fructose 6-phosphate (R02740, EC 5.3.1.9). Catalysed by glucose-6-phosphate isomerase: RYJ27_06990.
L-Serine => Ammonia + Pyruvate. L-Serine <=> Pyruvate + Ammonia (R00220, EC 4.3.1.19). Catalysed by threonine dehydratase: ilvA (RYJ27_09480).
D-Gluconic acid => 6-Phospho-D-gluconate. ATP + D-Gluconic acid <=> ADP + 6-Phospho-D-gluconate (R01737, EC 2.7.1.12). Catalysed by gluconokinase: RYJ27_09605.
Formamide => Formate + Ammonia. Formamide + H2O <=> Formate + Ammonia (R00524, EC 3.5.1.49). Catalysed by formamidase: RYJ27_11680.

Name of this pathway: Carbon metabolism - Microbacterium limosum
KEGG pathway mliy01200
Class: Pathway map

Modules complete in this genome:
Serine biosynthesis, glycerate-3P => serine (M00020)
Cysteine biosynthesis, serine => cysteine (M00021)
Citrate cycle, first carbon oxidation, oxaloacetate => 2-oxoglutarate (M00010)
Citrate cycle, second carbon oxidation, 2-oxoglutarate => oxaloacetate (M00011)
Glyoxylate cycle (M00012)
Glycolysis, core module involving three-carbon compounds (M00002)
Pentose phosphate pathway (Pentose phosphate cycle) (M00004)
PRPP biosynthesis, ribose-5P => PRPP (M00005)
Pentose phosphate pathway, oxidative phase, glucose-6P => ribulose-5P (M00006)
Glycolysis (Embden-Meyerhof pathway), glucose => pyruvate (M00001)
Pentose phosphate pathway, non-oxidative phase, fructose-6P => ribose-5P (M00007)
Citrate cycle (TCA cycle, Krebs cycle) (M00009)
Glycine cleavage system (M00621)
Phosphate acetyltransferase-acetate kinase pathway, acetyl-CoA => acetate (M00579)
CAM (Crassulacean acid metabolism), dark (M00168)
Pyruvate oxidation, pyruvate => acetyl-CoA (M00307)
Methylcitrate cycle (M00982)
